1,4-dichlorobenzene degradation in an organism or community that the file does not name
Subsystem of Oscillatoria-nigro-viridis (paromita98/RECONSTRUCTION-OF-GENOME-SCALE-METABOLIC-MODEL), a genome-scale metabolic model of an organism or community that the file does not name. It holds 13 reactions and 4 genes.

1. 4-Carboxymethylenebut-2-en-4-olide lactonohydrolase (rxn02747_c0), EC 3.1.1.45
   H2O + 4-Carboxymethylenebut-2-en-4-olide -> H+ + Maleylacetate  (cytosol)
   Genes: NC_019729_1_5438954_5438160

2. 3-oxoadipate:NAD+ oxidoreductase (rxn02141_c0), EC 1.3.1.32
   H+ + NADH + Maleylacetate -> NAD + 3-Oxoadipate  (cytosol)
   Genes: NC_019729_1_153372_151996 or NC_019729_1_3263747_3262245 or NC_019729_1_976264_977718

3. 3-oxoadipate:NADP+ oxidoreductase (rxn02142_c0), EC 1.3.1.32
   H+ + NADPH + Maleylacetate -> NADP + 3-Oxoadipate  (cytosol)
   Genes: NC_019729_1_153372_151996 or NC_019729_1_3263747_3262245 or NC_019729_1_976264_977718

4. 5-fluoromuconolactone lactonohydrolase (rxn07908_c0), EC 3.1.1.45
   H2O + 5-Fluoromuconolactone <-> 2 H+ + F- + Maleylacetate  (cytosol)
   Genes: NC_019729_1_5438954_5438160

5. 4-fluoromuconolactone lactonohydrolase (rxn07909_c0), EC 3.1.1.45
   H2O + 4-Fluoromuconolactone <-> 2 H+ + F- + Maleylacetate  (cytosol)
   Genes: NC_019729_1_5438954_5438160

6. Protoanemonin lactonohydrolase (rxn03800_c0), EC 3.1.1.45
   H2O + Protoanemonin -> H+ + cis-Acetylacrylate  (cytosol)
   Genes: NC_019729_1_5438954_5438160

7. rxn03801 (rxn03801_c0), EC 3.1.1.45
   H2O + cis-2-Chlorodienelactone -> H+ + 2-Chloromaleylacetate  (cytosol)
   Genes: NC_019729_1_5438954_5438160

8. 4-carboxymethylenebut-2-en-4-olide lactonohydrolase (rxn04650_c0), EC 3.1.1.45
   H2O + 2,5-Dichloro-carboxymethylenebut-2-en-4-olide -> H+ + 2,5-Dichloro-4-oxohex-2-enedioate  (cytosol)
   Genes: NC_019729_1_5438954_5438160

9. 4-carboxymethylenebut-2-en-4-olide lactonohydrolase (rxn04653_c0), EC 3.1.1.45
   H2O + trans-4-Carboxymethylenebut-2-en-4-olide -> H+ + Maleylacetate  (cytosol)
   Genes: NC_019729_1_5438954_5438160

10. 2,3,5-trichlorodienelactone lactonohydrolase (rxn15998_c0), EC 3.1.1.45
   H2O + 2,3,5-Trichlorodienelactone -> H+ + 2,3,5-Trichloromaleylacetate  (cytosol)
   Genes: NC_019729_1_5438954_5438160

11. dienelactone hydrolase (rxn16082_c0), EC 3.1.1.45
   H2O + 3-Chloro-2-methyldienelactone -> H+ + 3-Chloro-2-methylmaleylacetate  (cytosol)
   Genes: NC_019729_1_5438954_5438160

12. dienelactone hydrolase (rxn16084_c0), EC 3.1.1.45
   H2O + 2-Chloro-5-methyl-cis-dienelactone -> H+ + 2-Chloro-5-methylmaleylacetate  (cytosol)
   Genes: NC_019729_1_5438954_5438160

13. maleylacetate reductase (rxn16086_c0), EC 1.3.1.32
   H+ + NADH + 5-Methylmaleylacetate -> NAD + 2-Methyl-3-oxoadipate  (cytosol)
   Genes: NC_019729_1_153372_151996 or NC_019729_1_3263747_3262245 or NC_019729_1_976264_977718